One subsystem of AGORA2 Clostridium butyricum E4 str BoNT E BL5262, a genome-scale metabolic model of Clostridium butyricum E4 str BoNT E BL5262, version 2.01: 12 reactions and 12 genes.

- D-Fructose 1-phosphate ⇌ Dihydroxyacetone phosphate + D-Glyceraldehyde in the cytosol. D-Fructose 1-Phosphate D-Glyceraldehyde-3-Phosphate-Lyase (EC 4.1.2.13), encoded by g.2662.peg.1948. Rhea 30854; KEGG R02568; MetaNetX MNXR99460.
- L-Fuculose 1-phosphate ⇌ Dihydroxyacetone phosphate + (S)-lactaldehyde in the cytosol. L-fuculose 1-phosphate aldolase (EC 4.1.2.17), encoded by g.2662.peg.3099. MetaNetX MNXR82812.
- L-fucose ⇌ L-fuculose in the cytosol. L-fucose isomerase (EC 5.3.1.25), encoded by g.2662.peg.3343. MetaNetX MNXR2192.
- ATP + L-fuculose → ADP + L-Fuculose 1-phosphate + H+ in the cytosol. L-fuculokinase (EC 2.7.1.51), encoded by g.2662.peg.3517. MetaNetX MNXR2193.
- GDP-4-dehydro-6-deoxy-alpha-D-mannose(2-) + H+ + NADPH → GDP-L-fucose(2-) + NADP+ in the cytosol. GDP-L-Fucose Synthase (EC 1.1.1.271), encoded by g.2662.peg.1676. Rhea 18888; KEGG R05692; MetaNetX MNXR100108.
- ATP + D-Mannose → ADP + H+ + D-Mannose 6-phosphate in the cytosol. Hexokinase (D-Mannose:ATP) (EC 2.7.1.1, 2.7.1.7), no gene assigned. Rhea 11031; KEGG R01326; MetaNetX MNXR95795.
- D-Mannose 6-phosphate ⇌ D-Fructose 6-phosphate in the cytosol. Mannose-6-Phosphate Isomerase (EC 5.3.1.8), encoded by g.2662.peg.3486. KEGG R01819; MetaNetX MNXR101382.
- D-Fructose 6-phosphate + phosphate → Acetyl phosphate + D-Erythrose 4-phosphate + H2O in the cytosol. D-Fructose-6-phosphate D-erythrose-4-phosphate-lyase (EC 4.1.2.22), encoded by g.2662.peg.3094. MetaNetX MNXR84793.
- ATP + D-Fructose → ADP + D-Fructose 6-phosphate + H+ in the cytosol. Hexokinase (D-Fructose:ATP) (EC 2.7.1.1, 2.7.1.4), no gene assigned. KEGG R00867; MetaNetX MNXR100614.
- GTP + H+ + D-Mannose 1-phosphate → GDP-alpha-D-mannose(2-) + Diphosphate in the cytosol. mannose-1-phosphate guanylyltransferase (EC 2.7.7.13), encoded by g.2662.peg.1424. Rhea 15232; KEGG R00885; MetaNetX MNXR101375.
- GDP + H+ + D-Mannose 1-phosphate → GDP-alpha-D-mannose(2-) + phosphate in the cytosol. Mannose-1-Phosphate Guanylyltransferase (GDP) (EC 2.7.7.22), encoded by g.2662.peg.447. Rhea 12908; KEGG R00883; MetaNetX MNXR101376.
- H2O + mannotriose (beta-1,4) ⇌ D-Galactose + Melibiose in the cytosol. Alpha-galactosidase (EC 3.2.1.22), encoded by g.2662.peg.3163 or g.2662.peg.3590 or g.2662.peg.2538. MetaNetX MNXR79744.

Genes: g.2662.peg.3094, g.2662.peg.1948, g.2662.peg.3343, g.2662.peg.3517, g.2662.peg.3099, g.2662.peg.1676, g.2662.peg.1424, g.2662.peg.447, g.2662.peg.3486, g.2662.peg.3163, g.2662.peg.3590, g.2662.peg.2538

Subsystem: Fructose and mannose metabolism